658659.0 (lanl/friendlyNets): Valine, leucine and isoleucine degradation
Organism: Erysipelotrichaceae bacterium 3_1_53
4 reactions and 2 genes.
The model file names no subsystems; reactions are grouped by the subsystem or pathway that their identifiers have in BiGG, VMH, KEGG or MetaCyc, so a group may be only a fragment of its pathway.

reaction | equation | compartment | EC | gene rule | PMID
L-Isoleucine:2-oxoglutarate aminotransferase | L-Isoleucine + 2-Oxoglutarate <-> 3MOP + L-Glutamate | cytosol | 2.6.1.42 | EFP61612.1 | -
L-Valine:2-oxoglutarate aminotransferase | L-Valine + 2-Oxoglutarate <-> L-Glutamate + 3-Methyl-2-oxobutanoate | cytosol | 2.6.1.42, 2.6.1.6 | EFP61612.1 | -
L-Leucine:2-oxoglutarate aminotransferase | 2-Oxoglutarate + L-Leucine <-> 4MOP + L-Glutamate | cytosol | 2.6.1.42, 2.6.1.6, 2.6.1.67 | EFP61612.1 | -
acetyl-CoA:propanoyl-CoA 2-C-acetyltransferase | Acetyl-CoA + Propionyl-CoA <-> 2-Methylacetoacetyl-CoA + CoA | cytosol | 2.3.1.16, 2.3.1.9 | EFP61656.1 | -